One subsystem of Lactobacillus plantarum strain CGMCC 8198 (Tjmoutinho/Lactobacillus), a genome-scale metabolic model of Lactiplantibacillus plantarum: 11 reactions and 7 genes.
The model file names no subsystems; reactions are grouped by the subsystem or pathway that their identifiers have in BiGG, VMH, KEGG or MetaCyc, so a group may be only a fragment of its pathway.

1. 5-methyltetrahydrofolate:NADP+ oxidoreductase, EC 1.5.1.20
   NADP + 5-Methyltetrahydrofolate <=> NADPH + H+ + 5-10-Methylenetetrahydrofolate  (cytosol)
   Genes: 1590_._308_._peg_._946

2. 5,10-methylenetetrahydrofolate:NADP+ oxidoreductase, EC 1.5.1.5
   NADP + 5-10-Methylenetetrahydrofolate <=> NADPH + 5-10-Methenyltetrahydrofolate  (cytosol)
   Genes: 1590_._308_._peg_._1146 and 1590_._308_._peg_._1146

3. 5,10-Methenyltetrahydrofolate 5-hydrolase(decyclizing), EC 3.5.4.9
   H2O + 5-10-Methenyltetrahydrofolate <=> H+ + 10-Formyltetrahydrofolate  (cytosol)
   Genes: 1590_._308_._peg_._1317 or (1590_._308_._peg_._1146 and 1590_._308_._peg_._1146)

4. Formate:tetrahydrofolate ligase (ADP-forming), EC 6.3.4.3
   ATP + Formate + Tetrahydrofolate <=> ADP + Phosphate + 10-Formyltetrahydrofolate  (cytosol)
   Genes: 1590_._308_._peg_._1317

5. rxn03005, EC 2.1.2.2
   2 H+ + Tetrahydrofolate + N-Formyl-GAR <=> H2O + 5-10-Methenyltetrahydrofolate + GAR  (cytosol)
   Genes: 1590_._308_._peg_._2202

6. S-Aminomethyldihydrolipoylprotein:(6S)-tetrahydrofolate aminomethyltransferase (ammonia-forming), EC 2.1.2.10
   H2O + 5-10-Methenyltetrahydrofolate <=> H+ + 5-Formyltetrahydrofolate  (cytosol)
   Genes: 1590_._308_._peg_._2202

7. 5-Formyltetrahydrofolate:L-glutamate N-formiminotransferase, EC 2.1.2.5
   L-Glutamate + 5-Formyltetrahydrofolate <=> H+ + Tetrahydrofolate + N-Formyl-L-glutamate  (cytosol)
   Genes: 1590_._308_._peg_._1162

8. 5,6,7,8-Tetrahydrofolate:NADP+ oxidoreductase, EC 1.5.1.3
   NADP + Tetrahydrofolate <=> NADPH + H+ + Dihydrofolate  (cytosol)
   Genes: 1590_._308_._peg_._1397

9. Dihydrofolate:NADP+ oxidoreductase, EC 1.5.1.3
   NADP + Dihydrofolate <=> NADPH + H+ + Folate  (cytosol)
   Genes: 1590_._308_._peg_._1397

10. 5-Formyltetrahydrofolate cyclo-ligase (ADP-forming), EC 6.3.3.2
   ATP + 5-Formyltetrahydrofolate => ADP + Phosphate + 5-10-Methenyltetrahydrofolate  (cytosol)
   Genes: 1590_._308_._peg_._139

11. 5-methyltetrahydrofolate:NAD+ oxidoreductase, EC 1.5.1.20
   NAD + 5-Methyltetrahydrofolate <=> NADH + H+ + 5-10-Methylenetetrahydrofolate  (cytosol)
   Genes: 1590_._308_._peg_._946

Genes: 1590_._308_._peg_._946, 1590_._308_._peg_._1146, 1590_._308_._peg_._1162, 1590_._308_._peg_._1317, 1590_._308_._peg_._139, 1590_._308_._peg_._2202, 1590_._308_._peg_._1397

Subsystem: One carbon pool by folate